Pathway: Biosynthesis of siderophore group nonribosomal peptides - Azotobacter vinelandii CA
KEGG pathway avl01053
Organism: Azotobacter vinelandii CA (Prokaryotes > Bacteria > other Gammaproteobacteria > Azotobacter)
Genes are placed on KEGG's reference pathway by orthology. The organism may not use every step.
Class: Metabolism > Metabolism of terpenoids and polyketides

[Reactions]
- Chorismate <=> Isochorismate (R01717, EC 5.4.4.2). Catalysed by isochorismate synthase: csbC (AvCA_21220).
- Isochorismate => (2S,3S)-2,3-Dihydro-2,3-dihydroxybenzoate. Isochorismate + H2O <=> (2S,3S)-2,3-Dihydro-2,3-dihydroxybenzoate + Pyruvate (R03037, EC 3.3.2.1). Catalysed by bifunctional isochorismate lyase / aryl carrier protein: entB (AvCA_21200).
- (2S,3S)-2,3-Dihydro-2,3-dihydroxybenzoate => 2,3-Dihydroxybenzoate. (2S,3S)-2,3-Dihydro-2,3-dihydroxybenzoate + NAD+ <=> 2,3-Dihydroxybenzoate + NADH + H+ (R01505, EC 1.3.1.28). Catalysed by 2,3-dihydro-2,3-dihydroxybenzoate dehydrogenase: entA (AvCA_21180).
- 2,3-Dihydroxybenzoate => Enterochelin. 6 ATP + 3 2,3-Dihydroxybenzoate + 3 L-Serine <=> Enterochelin + 6 AMP + 6 Diphosphate (R07644, EC 6.3.2.14). Catalysed by bifunctional isochorismate lyase / aryl carrier protein: entB; enterobactin synthetase component D / holo-[acyl-carrier protein] synthase: pcpS (AvCA_33280); 2,3-dihydroxybenzoate---[aryl-carrier protein] ligase: entE (AvCA_21210).
